EMBL GEMs Acidobacterium ailaaui PMMR2: Fatty Acid Degradation
Organism: Acidobacterium ailaaui PMMR2
3 reactions and 3 genes.
The model file names no subsystems; reactions are grouped by the subsystem or pathway that their identifiers have in BiGG, VMH, KEGG or MetaCyc, so a group may be only a fragment of its pathway.

1. Acyl-CoA dehydrogenase (butanoyl-CoA), EC 1.3.99.2
   Crotonoyl-CoA + H+ + Nicotinamide adenine dinucleotide - reduced → Butanoyl-CoA + Nicotinamide adenine dinucleotide  (cytosol)
   Genes: WP_026443478.1 or WP_026443558.1

2. Acyl-CoA dehydrogenase (hexanoyl-CoA), EC 1.3.1.44
   H+ + Trans-Hex-2-enoyl-CoA + Nicotinamide adenine dinucleotide - reduced → Hexanoyl-CoA (n-C6:0CoA) + Nicotinamide adenine dinucleotide  (cytosol)
   Genes: WP_026443478.1

3. Fatty acid  CoA ligase  tetradecanoate
   ATP + Coenzyme A + Tetradecanoate (n-C14:0) → AMP + Diphosphate + Tetradecanoyl-CoA (n-C14:0CoA)  (cytosol)
   Genes: WP_081823572.1

Genes: WP_026443478.1, WP_026443558.1, WP_081823572.1